molybdenum cofactor biosynthesis in an organism or community that the file does not name
Subsystem of Pseudomonas_E_sp_S36_bc31_testmultiplegenomes (TheMEMOLab/SalmonMicrobialGenomeAtlas_SMGA), a genome-scale metabolic model of an organism or community that the file does not name. It holds 5 reactions and 5 genes.
The model file names no subsystems; reactions are grouped by the subsystem or pathway that their identifiers have in BiGG, VMH, KEGG or MetaCyc, so a group may be only a fragment of its pathway.

reaction | equation | compartment | EC | gene rule | PMID
adenylyl molybdopterin molybdate molybdate transferase AMP forming | H+ + Molybdate + 5'-O-{[({[(5aR,8R,9aR)-2-amino-4-oxo-6-sulfanyl-7-sulfido-3,5,5a,8,9a,10-hexahydro-4H-pyrano[3,2-g]pteridin-8-yl]methoxy}phosphinato)oxy]phosphinato}adenosine → H2O + AMP + Mo-molybdopterin | cytosol | 2.10.1.1 | Pseudomonas_E_sp._S36_bc31__testmultiplegenomes.RAST.CDS.6232 | -
adenylyltransferase and sulfurtransferase MOCS3 | Diphosphate + Carboxyadenylated-MPT-synthases → ATP + cpd27484 | cytosol | 2.7.7.80 | Pseudomonas_E_sp._S36_bc31__testmultiplegenomes.RAST.CDS.5238 | -
thiocarboxylated molybdopterin synthase cyclic pyranopterin monophosphate sulfurtransferase | 2 cpd27484 + M02488 → H2O + 8-amino-2,12,12-trihydroxy-4,4a,5a,6,9,10,11,11a,12,12a-decahydro-[1,3,2]dioxaphosphinino[4',5':5,6]pyrano[3,2-g]pteridine 2-oxide + 2 Thiocarboxylated-MPT-synthases | cytosol | 2.8.1.12 | Pseudomonas_E_sp._S36_bc31__testmultiplegenomes.RAST.CDS.3116 | -
R_rxn45996 | H2O + (8S)-3',8-cyclo-7,8-dihydroguanosine 5'-triphosphate ⇌ Diphosphate + 8-amino-2,12,12-trihydroxy-4,4a,5a,6,9,10,11,11a,12,12a-decahydro-[1,3,2]dioxaphosphinino[4',5':5,6]pyrano[3,2-g]pteridine 2-oxide | cytosol | 4.6.1.17 | Pseudomonas_E_sp._S36_bc31__testmultiplegenomes.RAST.CDS.3118 | -
R_rxn45425 | S-Adenosyl-L-methionine + GTP + A(H2) ⇌ H+ + L-Methionine + 5'-Deoxyadenosine + an oxidized electron carrier + (8S)-3',8-cyclo-7,8-dihydroguanosine 5'-triphosphate | cytosol | 4.1.99.22 | Pseudomonas_E_sp._S36_bc31__testmultiplegenomes.RAST.CDS.6033 | -